Lysine metabolism in Clostridium celatum DSM 1785
Subsystem of AGORA 1.03 Clostridium celatum DSM 1785, a genome-scale metabolic model of Clostridium celatum DSM 1785. It holds 8 reactions and 8 genes.

1. Lysine biosynthesis AAA pathway 2/AcetylCoA to Lysine
   N2-Acetyl-L-aminoadipyl-delta-phosphate + NADPH => N2-Acetyl-L-aminoadipate semialdehyde + NADP+ + phosphate  (cytosol)
   Genes: g.32222.CDS.2113

2. Acetyl-L,L-diaminopimelate aminotransferase
   2-Oxoglutarate + N6-Acetyl-LL-2,6-diaminoheptanedioate <=> N Acetyl L 2 amino 6 oxopimelate + L-glutamate(1-)  (cytosol)
   Genes: g.32222.CDS.2802

3. N-acetyl-L,L-diaminopimelate deacetylase irreversible
   H2O + N6-Acetyl-LL-2,6-diaminoheptanedioate => LL-2,6-Diaminoheptanedioate + acetate  (cytosol)
   Genes: g.32222.CDS.2144

4. diaminopimelate epimerase, EC 5.1.1.7
   LL-2,6-Diaminoheptanedioate <=> meso-2,6-Diaminoheptanedioate  (cytosol)
   Genes: g.32222.CDS.1020

5. diaminopimelate decarboxylase, EC 4.1.1.20
   meso-2,6-Diaminoheptanedioate + H+ => CO2 + L-lysinium(1+)  (cytosol)
   Genes: g.32222.CDS.983 or g.32222.CDS.144

6. lysine decarboxylase, EC 4.1.1.18
   H+ + L-lysinium(1+) => 1,5-Diaminopentane + CO2  (cytosol)
   Genes: g.32222.CDS.3011

7. homocitrate synthase
   Acetyl-CoA + 2-Oxoglutarate + H2O => CoA + H+ + Homocitrate  (cytosol)
   Genes: g.32222.CDS.1103

8. L-2-Amino-6-oxopimelate conversion to 2,3,4,5-Tetrahydrodipicolinate (spontaneous)
   L-2-Amino-6-oxopimelate => H2O + H+ + 2,3,4,5-Tetrahydrodipicolinate  (cytosol)
   Genes: unknown gene

Genes: g.32222.CDS.2113, g.32222.CDS.2802, g.32222.CDS.2144, g.32222.CDS.983, g.32222.CDS.144, g.32222.CDS.1020, g.32222.CDS.1103, g.32222.CDS.3011